One subsystem of Latilactobacillus_curvatus_ELA204092_testmultiplegenomes (TheMEMOLab/SalmonMicrobialGenomeAtlas_SMGA), a genome-scale metabolic model of Latilactobacillus curvatus: 102 reactions and 109 genes.

- ATP + H2O => ADP + H+ + phosphate in the cytosol. Demand for ATP, Cytosolic, no gene assigned.
- => DNA replication in the cytosol. DNA replication, encoded by Latilactobacillus_curvatus_ELA204092__testmultiplegenomes.RAST.CDS.1211 or (Latilactobacillus_curvatus_ELA204092__testmultiplegenomes.RAST.CDS.955 and Latilactobacillus_curvatus_ELA204092__testmultiplegenomes.RAST.CDS.256 and Latilactobacillus_curvatus_ELA204092__testmultiplegenomes.RAST.CDS.819 and Latilactobacillus_curvatus_ELA204092__testmultiplegenomes.RAST.CDS.289 and Latilactobacillus_curvatus_ELA204092__testmultiplegenomes.RAST.CDS.298 and Latilactobacillus_curvatus_ELA204092__testmultiplegenomes.RAST.CDS.948 and Latilactobacillus_curvatus_ELA204092__testmultiplegenomes.RAST.CDS.1674 and Latilactobacillus_curvatus_ELA204092__testmultiplegenomes.RAST.CDS.949 and Latilactobacillus_curvatus_ELA204092__testmultiplegenomes.RAST.CDS.952 and Latilactobacillus_curvatus_ELA204092__testmultiplegenomes.RAST.CDS.138 and Latilactobacillus_curvatus_ELA204092__testmultiplegenomes.RAST.CDS.629 and Latilactobacillus_curvatus_ELA204092__testmultiplegenomes.RAST.CDS.623 and Latilactobacillus_curvatus_ELA204092__testmultiplegenomes.RAST.CDS.1491 and Latilactobacillus_curvatus_ELA204092__testmultiplegenomes.RAST.CDS.290 and Latilactobacillus_curvatus_ELA204092__testmultiplegenomes.RAST.CDS.953 and Latilactobacillus_curvatus_ELA204092__testmultiplegenomes.RAST.CDS.279) or Latilactobacillus_curvatus_ELA204092__testmultiplegenomes.RAST.CDS.1443.
- => Protein biosynthesis in the cytosol. Protein biosynthesis, encoded by (Latilactobacillus_curvatus_ELA204092__testmultiplegenomes.RAST.CDS.573 and Latilactobacillus_curvatus_ELA204092__testmultiplegenomes.RAST.CDS.757 and Latilactobacillus_curvatus_ELA204092__testmultiplegenomes.RAST.CDS.956 and Latilactobacillus_curvatus_ELA204092__testmultiplegenomes.RAST.CDS.758 and Latilactobacillus_curvatus_ELA204092__testmultiplegenomes.RAST.CDS.1269 and Latilactobacillus_curvatus_ELA204092__testmultiplegenomes.RAST.CDS.600 and Latilactobacillus_curvatus_ELA204092__testmultiplegenomes.RAST.CDS.303 and Latilactobacillus_curvatus_ELA204092__testmultiplegenomes.RAST.CDS.762 and Latilactobacillus_curvatus_ELA204092__testmultiplegenomes.RAST.CDS.1532 and Latilactobacillus_curvatus_ELA204092__testmultiplegenomes.RAST.CDS.1773 and Latilactobacillus_curvatus_ELA204092__testmultiplegenomes.RAST.CDS.770 and Latilactobacillus_curvatus_ELA204092__testmultiplegenomes.RAST.CDS.1073 and Latilactobacillus_curvatus_ELA204092__testmultiplegenomes.RAST.CDS.1079 and Latilactobacillus_curvatus_ELA204092__testmultiplegenomes.RAST.CDS.743 and Latilactobacillus_curvatus_ELA204092__testmultiplegenomes.RAST.CDS.1667 and Latilactobacillus_curvatus_ELA204092__testmultiplegenomes.RAST.CDS.1427 and (Latilactobacillus_curvatus_ELA204092__testmultiplegenomes.RAST.CDS.1301 or Latilactobacillus_curvatus_ELA204092__testmultiplegenomes.RAST.CDS.646) and Latilactobacillus_curvatus_ELA204092__testmultiplegenomes.RAST.CDS.1490 and Latilactobacillus_curvatus_ELA204092__testmultiplegenomes.RAST.CDS.1483 and Latilactobacillus_curvatus_ELA204092__testmultiplegenomes.RAST.CDS.748 and Latilactobacillus_curvatus_ELA204092__testmultiplegenomes.RAST.CDS.142 and (Latilactobacillus_curvatus_ELA204092__testmultiplegenomes.RAST.CDS.702 or Latilactobacillus_curvatus_ELA204092__testmultiplegenomes.RAST.CDS.163) and Latilactobacillus_curvatus_ELA204092__testmultiplegenomes.RAST.CDS.143 and Latilactobacillus_curvatus_ELA204092__testmultiplegenomes.RAST.CDS.947 and Latilactobacillus_curvatus_ELA204092__testmultiplegenomes.RAST.CDS.755 and Latilactobacillus_curvatus_ELA204092__testmultiplegenomes.RAST.CDS.818 and Latilactobacillus_curvatus_ELA204092__testmultiplegenomes.RAST.CDS.752 and Latilactobacillus_curvatus_ELA204092__testmultiplegenomes.RAST.CDS.747 and Latilactobacillus_curvatus_ELA204092__testmultiplegenomes.RAST.CDS.1105 and Latilactobacillus_curvatus_ELA204092__testmultiplegenomes.RAST.CDS.817 and Latilactobacillus_curvatus_ELA204092__testmultiplegenomes.RAST.CDS.760 and Latilactobacillus_curvatus_ELA204092__testmultiplegenomes.RAST.CDS.954 and Latilactobacillus_curvatus_ELA204092__testmultiplegenomes.RAST.CDS.754 and Latilactobacillus_curvatus_ELA204092__testmultiplegenomes.RAST.CDS.774 and Latilactobacillus_curvatus_ELA204092__testmultiplegenomes.RAST.CDS.780 and Latilactobacillus_curvatus_ELA204092__testmultiplegenomes.RAST.CDS.1271 and Latilactobacillus_curvatus_ELA204092__testmultiplegenomes.RAST.CDS.1446 and Latilactobacillus_curvatus_ELA204092__testmultiplegenomes.RAST.CDS.1445 and Latilactobacillus_curvatus_ELA204092__testmultiplegenomes.RAST.CDS.771 and Latilactobacillus_curvatus_ELA204092__testmultiplegenomes.RAST.CDS.756 and Latilactobacillus_curvatus_ELA204092__testmultiplegenomes.RAST.CDS.772 and Latilactobacillus_curvatus_ELA204092__testmultiplegenomes.RAST.CDS.1477 and Latilactobacillus_curvatus_ELA204092__testmultiplegenomes.RAST.CDS.742 and Latilactobacillus_curvatus_ELA204092__testmultiplegenomes.RAST.CDS.1395 and Latilactobacillus_curvatus_ELA204092__testmultiplegenomes.RAST.CDS.139 and Latilactobacillus_curvatus_ELA204092__testmultiplegenomes.RAST.CDS.765 and Latilactobacillus_curvatus_ELA204092__testmultiplegenomes.RAST.CDS.1221 and Latilactobacillus_curvatus_ELA204092__testmultiplegenomes.RAST.CDS.753 and Latilactobacillus_curvatus_ELA204092__testmultiplegenomes.RAST.CDS.759 and Latilactobacillus_curvatus_ELA204092__testmultiplegenomes.RAST.CDS.468 and Latilactobacillus_curvatus_ELA204092__testmultiplegenomes.RAST.CDS.1461 and Latilactobacillus_curvatus_ELA204092__testmultiplegenomes.RAST.CDS.1663 and Latilactobacillus_curvatus_ELA204092__testmultiplegenomes.RAST.CDS.750 and Latilactobacillus_curvatus_ELA204092__testmultiplegenomes.RAST.CDS.763 and Latilactobacillus_curvatus_ELA204092__testmultiplegenomes.RAST.CDS.612 and Latilactobacillus_curvatus_ELA204092__testmultiplegenomes.RAST.CDS.1520 and Latilactobacillus_curvatus_ELA204092__testmultiplegenomes.RAST.CDS.120 and Latilactobacillus_curvatus_ELA204092__testmultiplegenomes.RAST.CDS.635 and Latilactobacillus_curvatus_ELA204092__testmultiplegenomes.RAST.CDS.958 and Latilactobacillus_curvatus_ELA204092__testmultiplegenomes.RAST.CDS.1507 and Latilactobacillus_curvatus_ELA204092__testmultiplegenomes.RAST.CDS.751 and Latilactobacillus_curvatus_ELA204092__testmultiplegenomes.RAST.CDS.162 and Latilactobacillus_curvatus_ELA204092__testmultiplegenomes.RAST.CDS.749 and Latilactobacillus_curvatus_ELA204092__testmultiplegenomes.RAST.CDS.1877 and Latilactobacillus_curvatus_ELA204092__testmultiplegenomes.RAST.CDS.1509 and Latilactobacillus_curvatus_ELA204092__testmultiplegenomes.RAST.CDS.1270 and Latilactobacillus_curvatus_ELA204092__testmultiplegenomes.RAST.CDS.1453 and Latilactobacillus_curvatus_ELA204092__testmultiplegenomes.RAST.CDS.764 and Latilactobacillus_curvatus_ELA204092__testmultiplegenomes.RAST.CDS.761 and Latilactobacillus_curvatus_ELA204092__testmultiplegenomes.RAST.CDS.781 and Latilactobacillus_curvatus_ELA204092__testmultiplegenomes.RAST.CDS.434 and Latilactobacillus_curvatus_ELA204092__testmultiplegenomes.RAST.CDS.107 and Latilactobacillus_curvatus_ELA204092__testmultiplegenomes.RAST.CDS.766 and Latilactobacillus_curvatus_ELA204092__testmultiplegenomes.RAST.CDS.641) or Latilactobacillus_curvatus_ELA204092__testmultiplegenomes.RAST.CDS.1400 or Latilactobacillus_curvatus_ELA204092__testmultiplegenomes.RAST.CDS.642 or Latilactobacillus_curvatus_ELA204092__testmultiplegenomes.RAST.CDS.634.
- => RNA transcription in the cytosol. RNA transcription, encoded by Latilactobacillus_curvatus_ELA204092__testmultiplegenomes.RAST.CDS.773 and Latilactobacillus_curvatus_ELA204092__testmultiplegenomes.RAST.CDS.1675 and (Latilactobacillus_curvatus_ELA204092__testmultiplegenomes.RAST.CDS.740 or Latilactobacillus_curvatus_ELA204092__testmultiplegenomes.RAST.CDS.1844 or Latilactobacillus_curvatus_ELA204092__testmultiplegenomes.RAST.CDS.496 or Latilactobacillus_curvatus_ELA204092__testmultiplegenomes.RAST.CDS.739) and Latilactobacillus_curvatus_ELA204092__testmultiplegenomes.RAST.CDS.1032 and (Latilactobacillus_curvatus_ELA204092__testmultiplegenomes.RAST.CDS.496 or Latilactobacillus_curvatus_ELA204092__testmultiplegenomes.RAST.CDS.739 or Latilactobacillus_curvatus_ELA204092__testmultiplegenomes.RAST.CDS.1844 or Latilactobacillus_curvatus_ELA204092__testmultiplegenomes.RAST.CDS.740) and Latilactobacillus_curvatus_ELA204092__testmultiplegenomes.RAST.CDS.1198 and Latilactobacillus_curvatus_ELA204092__testmultiplegenomes.RAST.CDS.946 and Latilactobacillus_curvatus_ELA204092__testmultiplegenomes.RAST.CDS.1033 and (Latilactobacillus_curvatus_ELA204092__testmultiplegenomes.RAST.CDS.1442 or Latilactobacillus_curvatus_ELA204092__testmultiplegenomes.RAST.CDS.307).
Boundary reactions, cytosol, leaves the system: Hydroquinone; KDO(2)-lipid IV(A) with laurate.
Boundary reactions, extracellular space, both ways: 1,2-Diacyl-sn-glycerol (dioctadecanoyl, n-C18:0); meso-2,6-Diaminoheptanedioate; 4-hydroxybenzoate; Acetate; Acetaldehyde; N-acetyl-D-glucosamine; S-Adenosyl-L-homocysteine; Allantoin; D-Arabinose; L-arabinose; Arbutin; L-arginine; Arsenobetaine; L-aspartate; Biotin; calcium(2+); Cadmium; cellobiose; Choline; Choline sulfate; chorismate; Chloride; Carbon dioxide; Co2+; cytosine; crotonobetaine; Cu2+; L-cysteine; laurate; Ethanol; Fe3+; Folate; Formate; D-Fructose; galactitol; D-Glucosamine; gamma-butyrobetaine; D-glucose; D-gluconate; L-glutamine; L-glutamate; Glycine; glycine betaine; Glycerol; Gly-Cys; proton; Water; Hg2+; L-histidine; L-isoleucine; potassium; D-lactate; L-leucine; L-lysine; Maltose; D-Mannose; D-Methionine; L-methionine; L-methionine-R-sulfoxide; L-Methionine Sulfoxide; magnesium; Mn2+; D-Mannitol; Sodium; Nicotinate; Ammonium; O2; Ornithine; Lead; L-phenylalanine; Protoheme; hydrogenphosphate; (R)-Pantothenate; L-proline; Putrescine; Pyridoxal; D-ribose; Riboflavin; Salicin; D-glucitol; Siroheme; sulfate; Spermidine; Succinate; Sucrose; Thiamin; L-threonine; Trehalose; L-tryptophan; tetradecanoate (n-C14:0); L-tyrosine; uracil; L-valine; Xanthine; Zinc.
Boundary reactions, cytosol, both ways: Produced biomass.

Subsystem: Exchange/demand reaction